Fatty acid oxidation in Escherichia coli MS 116 1
Subsystem of AGORA2 Escherichia coli MS 116 1, a genome-scale metabolic model of Escherichia coli MS 116 1, version 2.01. It holds 21 reactions and 22 genes.

reaction | equation | compartment | EC | gene rule | PMID
acetyl-CoA C-acyltransferase (butanoyl-CoA) (r) | Acetyl-CoA + Butanoyl-CoA ⇌ 3-Oxohexanoyl-CoA + CoA | cytosol | 2.3.1.16 | (WP_000531952.1 or HMPREF9541_RS12085 or HMPREF9541_RS06420 or HMPREF9541_RS13735 or WP_000438725.1) or (WP_000786547.1 or HMPREF9541_RS05680 or WP_000656030.1 or HMPREF9541_RS13735 or HMPREF9541_RS06420 or HMPREF9541_RS12085) | -
acetyl-CoA C-acyltransferase (hexanoyl-CoA) (r) | Acetyl-CoA + Hexanoyl-CoA (n-C6:0CoA) ⇌ 3-Oxooctanoyl-CoA + CoA | cytosol | 2.3.1.16 | WP_000438725.1 or HMPREF9541_RS06420 or HMPREF9541_RS13735 or HMPREF9541_RS12085 or WP_000531952.1 | -
acetyl-CoA C-acyltransferase (octanoyl-CoA) (r) | Acetyl-CoA + Octanoyl-CoA (n-C8:0CoA) ⇌ 3-Oxodecanoyl-CoA + CoA | cytosol | 2.3.1.16 | WP_000531952.1 or HMPREF9541_RS12085 or HMPREF9541_RS13735 or HMPREF9541_RS06420 or WP_000438725.1 | -
acetyl-CoA C-acyltransferase (decanoyl-CoA) (r) | Acetyl-CoA + Decanoyl-CoA (n-C10:0CoA) ⇌ 3-Oxododecanoyl-CoA + CoA | cytosol | 2.3.1.16 | WP_000531952.1 or HMPREF9541_RS12085 or WP_000438725.1 or HMPREF9541_RS06420 or HMPREF9541_RS13735 | -
acetyl-CoA C-acyltransferase (dodecanoyl-CoA) (r) | Acetyl-CoA + Dodecanoyl-CoA (n-C12:0CoA) ⇌ 3-Oxotetradecanoyl-CoA + CoA | cytosol | 2.3.1.16 | HMPREF9541_RS12085 or WP_000531952.1 or HMPREF9541_RS13735 or HMPREF9541_RS06420 or WP_000438725.1 | -
acetyl-CoA C-acyltransferase (tetradecanoyl-CoA) (r) | Acetyl-CoA + Tetradecanoyl-CoA (n-C14:0CoA) ⇌ 3-oxopalmitoyl-CoA(4-) + CoA | cytosol | 2.3.1.16 | WP_000438725.1 or HMPREF9541_RS13735 or HMPREF9541_RS06420 or WP_000531952.1 or HMPREF9541_RS12085 | -
O-Acylcarnitine acylhydrolase | H2O + O-Acylcarnitine ⇌ R total + L-Carnitine + H+ | cytosol | - | HMPREF9541_RS18980 or WP_000815435.1 | -
crotonobetainyl-CoA: carnitine CoA transferase | L-Carnitine + crotonobetainyl-CoA ⇌ L-Carnitinyl-CoA + crotonobetaine | cytosol | 2.8.3.21 | HMPREF9541_RS13205 | -
Butyrobetainyl-CoA conversion to crotonobetainyl-CoA | gamma-butyrobetainyl-CoA + NAD+ ⇌ crotonobetainyl-CoA + H+ + NADH | cytosol | - | - | -
Acylcoa Hydrolase, Cis, Cis-11, 14-Eicosadienoyl Coenzyme A | cis,cis-11,14-eicosadienoyl-CoA + H2O → CoA + Cis,Cis-11,14-Eicosadienoic Acid + H+ | cytosol | - | HMPREF9541_RS10665 or HMPREF9541_RS07660 | -
(13Z,16Z)-Docosadi-13,16-enoyl-CoA hydrolase | (13Z,16Z)-Docosadi-13,16-enoyl-CoA + H2O ⇌ CoA + 13,16-Docosadienoic acid + 2 H+ | cytosol | - | HMPREF9541_RS07660 or HMPREF9541_RS10665 | -
fatty-acyl-ACP hydrolase | H2O + Octanoyl-ACP (n-C8:0ACP) → acyl carrier protein + H+ + octanoate (n-C8:0) | cytosol | 3.1.2.21 | HMPREF9541_RS10665 or HMPREF9541_RS07660 | -
Acetyl Coenzyme A Acp Transacylase | acyl carrier protein + Acetyl-CoA ⇌ Acetyl-ACP + CoA | cytosol | 2.3.1.38 | HMPREF9541_RS13035 and HMPREF9541_RS13055 | -
fatty-acyl-ACP hydrolase | Decanoyl-ACP (n-C10:0ACP) + H2O ⇌ acyl carrier protein + caprate + H+ | cytosol | - | HMPREF9541_RS10665 or HMPREF9541_RS07660 | -
Malonyl Coenzyme A-Acp Transacylase | acyl carrier protein + Malonyl-CoA ⇌ CoA + Malonyl-[acyl-carrier protein] | cytosol | 2.3.1.85 | HMPREF9541_RS13050 | -
(3S)-3-Hydroxyacyl-CoA:NAD+ oxidoreductase | (S)-3-Hydroxyacyl-CoA + NAD+ ⇌ 3-Oxoacyl-CoA + H+ + NADH | cytosol | - | HMPREF9541_RS06425 or HMPREF9541_RS13730 | -
Palmitoyl Coenzyme A Hydrolase | clupanodonyl CoA + H2O → clupanodonic acid + CoA + H+ | cytosol | 3.1.2.2 | HMPREF9541_RS07660 or HMPREF9541_RS10665 | -
Palmitoyl Coenzyme A Hydrolase | 11Z,14Z,17Z-Eicosatrienoyl Coenzyme A + H2O → 11,14,17-Eicosatrienoic acid + CoA + H+ | cytosol | 3.1.2.2 | HMPREF9541_RS10665 or HMPREF9541_RS07660 | -
Palmitoyl Coenzyme A Hydrolase | adrenyl coenzyme A + H2O → adrenic acid + CoA + H+ | cytosol | 3.1.2.2 | HMPREF9541_RS07660 or HMPREF9541_RS10665 | -
Palmitoyl-CoA:retinol O-acyltransferase | O2 + Palmitoyl-CoA (n-C16:0CoA) + All-trans-Retinol → Retinyl Palmitate + CoA + H2O | cytosol | - | HMPREF9541_RS13515 or WP_000086722.1 | -
(5-Glutamyl)-Peptide:Amino-Acid 5-Glutamyltransferase Arachidonic Acid Metabolism | H2O + leukotriene C4(2-) ⇌ L-glutamate + Leukotriene D4 | cytosol | 3.4.19.14 | WP_000513775.1 or WP_000568421.1 | -

Genes: WP_000531952.1, HMPREF9541_RS12085, HMPREF9541_RS06420, HMPREF9541_RS13735, WP_000438725.1, WP_000786547.1, HMPREF9541_RS05680, WP_000656030.1, HMPREF9541_RS18980, WP_000815435.1, HMPREF9541_RS13035, HMPREF9541_RS13055, HMPREF9541_RS10665, HMPREF9541_RS07660, HMPREF9541_RS13205, HMPREF9541_RS06425, HMPREF9541_RS13730, HMPREF9541_RS13050, HMPREF9541_RS13515, WP_000086722.1, WP_000513775.1, WP_000568421.1